One subsystem of AGORA 1.03 Bacteroides nordii CL02T12C05, a genome-scale metabolic model of Bacteroides nordii CL02T12C05: 9 reactions and 10 genes.

- 5-amino-1-(5-phospho-D-ribosyl)imidazole + H2O -> 4-Amino-5-hydroxymethyl-2-methylpyrimidine + glycolaldehyde + 0.5 O2 + phosphate in the cytosol. 4-amino-5-hydroxymethyl-2-methylpyrimidine synthetase, encoded by g.28918.CDS.1931.
- 4-Amino-5-hydroxymethyl-2-methylpyrimidine + ATP -> 4-Amino-2-methyl-5-phosphomethylpyrimidine + ADP + H+ in the cytosol. hydroxymethylpyrimidine kinase (ATP) (EC 2.7.1.49), encoded by 997884.3.peg.2555.
- 4-Amino-2-methyl-5-phosphomethylpyrimidine + ATP -> 2-Methyl-4-amino-5-hydroxymethylpyrimidine diphosphate + ADP in the cytosol. phosphomethylpyrimidine kinase (EC 2.7.4.7), encoded by 997884.3.peg.2555.
- 2-Methyl-4-amino-5-hydroxymethylpyrimidine diphosphate + 4-Methyl-5-(2-phosphoethyl)-thiazole + H+ -> Diphosphate + Thiamin monophosphate in the cytosol. thiamine-phosphate diphosphorylase (EC 2.5.1.3), encoded by 997884.3.peg.2830 or 997884.3.peg.2836.
- ATP + Thiamin monophosphate -> ADP + Thiamine diphosphate in the cytosol. thiamine-phosphate kinase (EC 2.7.4.16), encoded by g.28918.CDS.4196.
- 5-amino-1-(5-phospho-D-ribosyl)imidazole + H2O + NAD+ -> 4-Amino-2-methyl-5-phosphomethylpyrimidine + 2 Formate + 3 H+ + NADH in the cytosol. 4-amino-2-methyl-5-phosphomethylpyrimidine synthetase, encoded by 997884.3.peg.2832.
- ATP + L-cysteine + 1-deoxy-D-xylulose 5-phosphate + L-tyrosine -> 4-Hydroxy-benzyl alcohol + 4-Methyl-5-(2-phosphoethyl)-thiazole + L-alanine + AMP + CO2 + H2O + H+ + Diphosphate in the cytosol. thiazole phosphate synthesis, encoded by 997884.3.peg.2831.
- ATP + Thiamin -> AMP + H+ + Thiamine diphosphate in the cytosol. Thiamin Pyrophosphokinase (Ec 2.7.6.2), encoded by g.28918.CDS.1340.
- H2O + Thiamin -> 4-Amino-5-hydroxymethyl-2-methylpyrimidine + 4-Methyl-5-(2-hydroxyethyl)-thiazole + H+ in the cytosol. thiaminase (EC 3.5.99.2), encoded by g.28918.CDS.2818 or g.28918.CDS.1853.

Genes: g.28918.CDS.1931, 997884.3.peg.2832, 997884.3.peg.2555, 997884.3.peg.2831, g.28918.CDS.1340, g.28918.CDS.2818, g.28918.CDS.1853, g.28918.CDS.4196, 997884.3.peg.2830, 997884.3.peg.2836

Subsystem: Thiamine metabolism